Cysteine Metabolism in Faecalibacterium prausnitzii
Subsystem of Faecalibacterium prausnitzii A2 165 (maitevs/proyecto_redes), a genome-scale metabolic model of Faecalibacterium prausnitzii. It holds 3 reactions and 3 genes.
The model file names no subsystems; reactions are grouped by the subsystem or pathway that their identifiers have in BiGG, VMH, KEGG or MetaCyc, so a group may be only a fragment of its pathway.

1. Cysteine synthase, EC 2.5.1.47, 2.5.1.65
   O-Acetylserine + Hydrosulfide -> Acetate + L-cysteine + H+  (cytosol)
   Genes: 411483.3.2256_5.peg or 411483.3.2728_5.peg

2. Alanyl Aminopeptidase (Cys-Gly), EC 3.4.11.1, 3.4.11.2, 3.4.11.23
   L-cysteinylglycine + H2O -> L-cysteine + Glycine  (cytosol)
   Genes: g.1372.peg.1453

3. 3', 5'-Bisphosphate Nucleotidase, EC 3.1.3.7, 3.1.3.97
   H2O + Adenosine 3,5-bismonophosphate(4-) -> AMP + phosphate  (cytosol)